EMBL GEMs Butyricicoccus pullicaecorum 1 2: Transport
Organism: Butyricicoccus pullicaecorum 1 2
74 reactions and 96 genes.
The model file names no subsystems; reactions are grouped by the subsystem or pathway that their identifiers have in BiGG, VMH, KEGG or MetaCyc, so a group may be only a fragment of its pathway.

reaction | equation | compartment | EC | gene rule | PMID
2  hydroxymethyl phenol transport inout via proton symport | H+ [extracellular space] + 2 Hydroxymethyl phenol [extracellular space] ⇌ H+ [cytosol] + 2 Hydroxymethyl phenol [cytosol] | several | - | - | -
2 Phosphoglycolate transport inout via proton symport | H+ [extracellular space] + 2-Phosphoglycolate [extracellular space] ⇌ 2-Phosphoglycolate [cytosol] + H+ [cytosol] | several | - | - | -
5 Methylthio D ribose transport inout via proton symport | 5-Methylthio-D-ribose [extracellular space] + H+ [extracellular space] ⇌ 5-Methylthio-D-ribose [cytosol] + H+ [cytosol] | several | - | - | -
L arabinitol transport via passive diffusion | L Arabinitol [extracellular space] ⇌ L Arabinitol [cytosol] | several | - | - | -
N-Acetyl-D-glucosamine transport via PEP:Pyr PTS | Phosphoenolpyruvate [cytosol] + N-Acetyl-D-glucosamine [extracellular space] → N-Acetyl-D-glucosamine 6-phosphate [cytosol] + Pyruvate [cytosol] | several | - | WP_016146882.1 or (WP_016146884.1 and WP_016147407.1 and B5F17_RS12090) or (WP_016146884.1 and WP_016147407.1 and B5F17_RS13010) | -
L-alanine transport via ABC system | ATP [cytosol] + H2O [cytosol] + L-Alanine [extracellular space] → ADP [cytosol] + L-Alanine [cytosol] + H+ [cytosol] + Phosphate [cytosol] | several | - | B5F17_RS11640 and B5F17_RS11635 and WP_016148576.1 and B5F17_RS11625 and WP_040332883.1 | -
L-arabinose transport via proton symport | L-Arabinose [extracellular space] + H+ [extracellular space] ⇌ L-Arabinose [cytosol] + H+ [cytosol] | several | - | WP_016148456.1 | -
Arbutin transport via PEPPyr PTS | Phosphoenolpyruvate [cytosol] + Arbutin [extracellular space] → Arbutin 6-phosphate [cytosol] + Pyruvate [cytosol] | several | - | WP_016146884.1 and WP_016147309.1 and B5F17_RS13010 | -
Calcium efflux  via ABC system | ATP [cytosol] + Calcium [cytosol] + H2O [cytosol] → ADP [cytosol] + H+ [cytosol] + Phosphate [cytosol] + Calcium [extracellular space] | several | 3.6.3, 3.6.3.8 | WP_016146783.1 | -
Cadmium transport out via ABC system | ATP [cytosol] + Cadmium [cytosol] + H2O [cytosol] → ADP [cytosol] + H+ [cytosol] + Phosphate [cytosol] + Cadmium [extracellular space] | several | 3.6.3.46 | WP_016146782.1 or WP_016148617.1 | -
Citrate transport in via Zn complex | Citrate [extracellular space] + H+ [extracellular space] + Zinc [extracellular space] → Citrate [cytosol] + H+ [cytosol] + Zinc [cytosol] | several | - | - | -
Cobalt transport via ABC system | ATP [cytosol] + H2O [cytosol] + Co2+ [extracellular space] → ADP [cytosol] + Co2+ [cytosol] + H+ [cytosol] + Phosphate [cytosol] | several | - | (WP_016148498.1 and WP_016148499.1 and WP_016148500.1) or (B5F17_RS04670 and WP_016148962.1 and WP_016148963.1) | -
Cytosine transport in via proton symport | Cytosine [extracellular space] + H+ [extracellular space] → Cytosine [cytosol] + H+ [cytosol] | several | - | WP_016146708.1 or WP_016147414.1 | -
Cys Gly transport in via symport | Cys-Gly [extracellular space] + H+ [extracellular space] → Cys-Gly [cytosol] + H+ [cytosol] | several | - | - | -
Cytidine transport in via proton symport | Cytidine [extracellular space] + H+ [extracellular space] → Cytidine [cytosol] + H+ [cytosol] | several | - | - | -
D-alanine transport via proton symport | D-Alanine [extracellular space] + H+ [extracellular space] ⇌ D-Alanine [cytosol] + H+ [cytosol] | several | - | WP_016148235.1 or WP_016148555.1 or WP_016149005.1 | -
D-serine transport via proton symport | H+ [extracellular space] + D-Serine [extracellular space] ⇌ H+ [cytosol] + D-Serine [cytosol] | several | - | WP_016148555.1 | -
Ethanolamine transport inout via proton symport | Ethanolamine [extracellular space] + H+ [extracellular space] → Ethanolamine [cytosol] + H+ [cytosol] | several | - | WP_016147374.1 | -
Iron (II) transport via ABC system | ATP [cytosol] + H2O [cytosol] + Fe2+ [extracellular space] → ADP [cytosol] + Fe2+ [cytosol] + H+ [cytosol] + Phosphate [cytosol] | several | - | obgE or WP_016147680.1 or (WP_016146696.1 and WP_040332471.1) or (B5F17_RS06915 and WP_016149042.1) | -
Ferric iron uptake, plasma membrane | Fe3+ [extracellular space] → Fe3+ [cytosol] | several | - | - | -
Folate transport via proton simport | H+ [extracellular space] + Folate [extracellular space] ⇌ H+ [cytosol] + Folate [cytosol] | several | - | - | -
D-fructose transport via PEP:Pyr PTS | Phosphoenolpyruvate [cytosol] + D-Fructose [extracellular space] → D-Fructose 1-phosphate [cytosol] + Pyruvate [cytosol] | several | - | - | -
D-galactose transport via ABC system | ATP [cytosol] + H2O [cytosol] + D-Galactose [extracellular space] → ADP [cytosol] + D-Galactose [cytosol] + H+ [cytosol] + Phosphate [cytosol] | several | 3.6.3.17 | B5F17_RS02825 or (B5F17_RS02825 and WP_016147367.1 and B5F17_RS02815) | -
Galactitol transport via PEP:Pyr PTS | Phosphoenolpyruvate [cytosol] + Galactitol [extracellular space] → Galactitol 1-phosphate [cytosol] + Pyruvate [cytosol] | several | - | - | -
D-galacturonate transport via proton symport, reversible | D-Galacturonate [extracellular space] + H+ [extracellular space] ⇌ D-Galacturonate [cytosol] + H+ [cytosol] | several | - | - | -
D-glucosamine transport via PEP:Pyr PTS | Phosphoenolpyruvate [cytosol] + D-Glucosamine [extracellular space] → D-Glucosamine 6-phosphate [cytosol] + Pyruvate [cytosol] | several | - | (WP_016146884.1 and WP_016147407.1 and B5F17_RS13010) or (WP_016146884.1 and B5F17_RS12090 and WP_016148358.1 and WP_016149196.1 and WP_016149197.1) | -
D-glucose transport via ABC system | ATP [cytosol] + H2O [cytosol] + D-Glucose [extracellular space] → ADP [cytosol] + D-Glucose [cytosol] + H+ [cytosol] + Phosphate [cytosol] | several | 3.6.3.17 | WP_016148590.1 and WP_016148592.1 and WP_016148593.1 | -
D-gluconate transport via proton symport, reversible | D-Gluconate [extracellular space] + H+ [extracellular space] ⇌ D-Gluconate [cytosol] + H+ [cytosol] | several | - | WP_016149069.1 | -
D-glucose transport via PEP:Pyr PTS | Phosphoenolpyruvate [cytosol] + D-Glucose [extracellular space] → D-Glucose 6-phosphate [cytosol] + Pyruvate [cytosol] | several | - | (WP_016146884.1 and WP_016148502.1 and B5F17_RS13010) or (WP_016146884.1 and B5F17_RS12090 and WP_016148358.1 and WP_016149196.1 and WP_016149197.1) | -
L-glutamate transport via ABC system | ATP [cytosol] + H2O [cytosol] + L-Glutamate [extracellular space] → ADP [cytosol] + L-Glutamate [cytosol] + H+ [cytosol] + Phosphate [cytosol] | several | 3.6.3.21 | B5F17_RS01945 and WP_051113173.1 | -
L glutamate transport via proton symport  reversible | L-Glutamate [extracellular space] + H+ [extracellular space] ⇌ L-Glutamate [cytosol] + H+ [cytosol] | several | - | WP_016149278.1 | -
Na+/glutamate symport | L-Glutamate [extracellular space] + Sodium [extracellular space] → L-Glutamate [cytosol] + Sodium [cytosol] | several | - | WP_016149278.1 | -
Hexadecanoate transport via proton symport | H+ [periplasm] + Hexadecanoate (n-C16:0) [periplasm] → H+ [cytosol] + Hexadecanoate (n-C16:0) [cytosol] | several | - | B5F17_RS10385 | -
Hydroquinone transport inout via proton symport | H+ [extracellular space] + Hydroquinone [extracellular space] ⇌ H+ [cytosol] + Hydroquinone [cytosol] | several | - | - | -
Indoleacetaldehyde transport  extracellular | Indole 3 acetaldehyde [cytosol] ⇌ Indole 3 acetaldehyde [extracellular space] | several | - | - | -
L-isoleucine transport via ABC system | ATP [cytosol] + H2O [cytosol] + L-Isoleucine [extracellular space] → ADP [cytosol] + H+ [cytosol] + L-Isoleucine [cytosol] + Phosphate [cytosol] | several | - | B5F17_RS11640 and B5F17_RS11635 and WP_016148576.1 and B5F17_RS11625 and WP_040332883.1 | -
L isoleucine reversible transport via proton symport | H+ [extracellular space] + L-Isoleucine [extracellular space] ⇌ H+ [cytosol] + L-Isoleucine [cytosol] | several | - | WP_016148237.1 or (WP_016149045.1 and B5F17_RS06890) | -
Inositol transport in via proton symport | H+ [extracellular space] + Myo-Inositol [extracellular space] ⇌ H+ [cytosol] + Myo-Inositol [cytosol] | several | - | - | -
L-leucine transport via ABC system | ATP [cytosol] + H2O [cytosol] + L-Leucine [extracellular space] → ADP [cytosol] + H+ [cytosol] + L-Leucine [cytosol] + Phosphate [cytosol] | several | - | B5F17_RS11640 and B5F17_RS11635 and WP_016148576.1 and B5F17_RS11625 and WP_040332883.1 | -
L leucine reversible transport via proton symport | H+ [extracellular space] + L-Leucine [extracellular space] ⇌ H+ [cytosol] + L-Leucine [cytosol] | several | - | WP_016148237.1 or (WP_016149045.1 and B5F17_RS06890) | -
Malate HNa lactate antiporter | L-Lactate [cytosol] + Sodium [cytosol] + 2 H+ [extracellular space] + L-Malate [extracellular space] → 2 H+ [cytosol] + L-Malate [cytosol] + L-Lactate [extracellular space] + Sodium [extracellular space] | several | - | WP_016147809.1 | -
Maltose transport via ABC system | ATP [cytosol] + H2O [cytosol] + Maltose [extracellular space] → ADP [cytosol] + H+ [cytosol] + Maltose [cytosol] + Phosphate [cytosol] | several | 3.6.3.19 | WP_016148590.1 and WP_016148592.1 and WP_016148593.1 | -
MALTHPabc | ATP [cytosol] + H2O [cytosol] + Maltoheptaose [extracellular space] → ADP [cytosol] + H+ [cytosol] + Maltoheptaose [cytosol] + Phosphate [cytosol] | several | - | WP_016148590.1 and WP_016148592.1 and WP_016148593.1 | -
Maltose transport via PEP:Pyr PTS | Phosphoenolpyruvate [cytosol] + Maltose [extracellular space] → Maltose 6'-phosphate [cytosol] + Pyruvate [cytosol] | several | - | WP_016146884.1 and WP_016147396.1 and B5F17_RS13010 | -
D-mannose transport via PEP:Pyr PTS | Phosphoenolpyruvate [cytosol] + D-Mannose [extracellular space] → D-Mannose 6-phosphate [cytosol] + Pyruvate [cytosol] | several | - | WP_016146884.1 and B5F17_RS12090 and WP_016148358.1 and WP_016149196.1 and WP_016149197.1 | -
Magnesium transport via ABC system | ATP [cytosol] + H2O [cytosol] + Magnesium [extracellular space] → ADP [cytosol] + H+ [cytosol] + Magnesium [cytosol] + Phosphate [cytosol] | several | 3.6.3.2 | WP_016148662.1 | -
Molybdate transport via ABC system | ATP [cytosol] + H2O [cytosol] + Molybdate [extracellular space] → ADP [cytosol] + H+ [cytosol] + Molybdate [cytosol] + Phosphate [cytosol] | several | 3.6.3.29 | (WP_016146736.1 and modB and WP_016146738.1) or (WP_016146736.1 and modB and WP_016146738.1 and WP_073993811.1) | -
NADH: quinone oxidoreductas, NQR-type | 4 H+ [cytosol] + Sodium [cytosol] + NADH [cytosol] + Ubiquinone-8 [cytosol] → NAD+ [cytosol] + Ubiquinol-8 [cytosol] + 3 H+ [periplasm] + Sodium [periplasm] | several | - | - | -
Nitrite transport in via proton symport, reversible | H+ [extracellular space] + Nitrite [extracellular space] ⇌ H+ [cytosol] + Nitrite [cytosol] | several | - | WP_078689158.1 | -
Octadecenoate transport via proton symport | H+ [periplasm] + Octadecenoate (n-C18:1) [periplasm] → H+ [cytosol] + Octadecenoate (n-C18:1) [cytosol] | several | - | - | -
Phosphate transport via ABC system | ATP [cytosol] + H2O [cytosol] + Phosphate [extracellular space] → ADP [cytosol] + H+ [cytosol] + 2 Phosphate [cytosol] | several | 3.6.3.27 | pstB or (WP_016148629.1 and WP_016148630.1 and WP_016148631.1 and pstB) | -
Phosphate transport in/out via three Na+ symporter | 3 Sodium [extracellular space] + Phosphate [extracellular space] → 3 Sodium [cytosol] + Phosphate [cytosol] | several | - | WP_016147969.1 | -
Riboflavin transport in via proton symport | H+ [extracellular space] + Riboflavin [extracellular space] → H+ [cytosol] + Riboflavin [cytosol] | several | - | WP_016146603.1 | -
Ferredoxin:NAD oxidoreductase ( 2 protons traslocation) | 3 H+ [cytosol] + NAD+ [cytosol] + Ferredoxin (reduced form 4:2) [cytosol] → NADH [cytosol] + 2 H+ [extracellular space] + Ferredoxin (oxidized form 4:2) [cytosol] | several | - | WP_016147786.1 and rsxE and B5F17_RS08205 and B5F17_RS08200 and WP_016147791.1 and WP_040332826.1 | -
Salicin transport via PEP:Pyr PTS | Phosphoenolpyruvate [cytosol] + Salicin [extracellular space] → Pyruvate [cytosol] + Salicin 6-phosphate [cytosol] | several | - | WP_016146884.1 and WP_016147309.1 and B5F17_RS13010 | -
Sulfate transport in via proton symport | H+ [extracellular space] + Sulfate [extracellular space] → H+ [cytosol] + Sulfate [cytosol] | several | - | WP_016147065.1 or WP_016148430.1 | -
Sulfur diffusion | Sulfur [extracellular space] ⇌ Sulfur [cytosol] | several | - | none (spontaneous) | -
Sucrose transport via PEP:Pyr PTS | Phosphoenolpyruvate [cytosol] + Sucrose [extracellular space] → Pyruvate [cytosol] + Sucrose 6-phosphate [cytosol] | several | - | WP_016146884.1 and WP_016148191.1 and B5F17_RS13010 | -
Taurine transport via ABC system | ATP [cytosol] + H2O [cytosol] + Taurine [extracellular space] → ADP [cytosol] + H+ [cytosol] + Phosphate [cytosol] + Taurine [cytosol] | several | 3.6.3.36 | WP_016146730.1 and WP_016146732.1 and WP_078689144.1 | -
L threonine reversible transport via proton symport | H+ [extracellular space] + L-Threonine [extracellular space] ⇌ H+ [cytosol] + L-Threonine [cytosol] | several | - | WP_040332470.1 | -
Trehalose  transport via ABC system | ATP [cytosol] + H2O [cytosol] + Trehalose [extracellular space] → ADP [cytosol] + H+ [cytosol] + Phosphate [cytosol] + Trehalose [cytosol] | several | - | WP_016148590.1 and WP_016148592.1 and WP_016148593.1 | -
Trehalose transport via PEP:Pyr PTS | Phosphoenolpyruvate [cytosol] + Trehalose [extracellular space] → Pyruvate [cytosol] + Alpha,alpha'-Trehalose 6-phosphate [cytosol] | several | 2.7.1.69 | WP_016146881.1 and WP_016146884.1 and B5F17_RS12090 and WP_016148893.1 | -
Tetradecanoate transport via proton symport | H+ [periplasm] + Tetradecanoate (n-C14:0) [periplasm] → H+ [cytosol] + Tetradecanoate (n-C14:0) [cytosol] | several | - | - | -
Urate permease | H+ [extracellular space] + Urate [extracellular space] ⇌ H+ [cytosol] + Urate [cytosol] | several | - | - | -
L-valine transport via ABC system | ATP [cytosol] + H2O [cytosol] + L-Valine [extracellular space] → ADP [cytosol] + H+ [cytosol] + Phosphate [cytosol] + L-Valine [cytosol] | several | - | B5F17_RS11640 and B5F17_RS11635 and WP_016148576.1 and B5F17_RS11625 and WP_040332883.1 | -
L valine reversible transport via proton symport | H+ [extracellular space] + L-Valine [extracellular space] ⇌ H+ [cytosol] + L-Valine [cytosol] | several | - | WP_016148237.1 or (WP_016149045.1 and B5F17_RS06890) | -
Xanthine transport in via proton symport | H+ [extracellular space] + Xanthine [extracellular space] → H+ [cytosol] + Xanthine [cytosol] | several | - | WP_016147728.1 | -
D-xylose transport via ABC system | ATP [cytosol] + H2O [cytosol] + D-Xylose [extracellular space] → ADP [cytosol] + H+ [cytosol] + Phosphate [cytosol] + D-Xylose [cytosol] | several | - | (WP_016146895.1 and WP_016147698.1 and WP_016148447.1) or (mmsB and mmsA and chvE) or (WP_016148590.1 and WP_016148592.1 and WP_016148593.1) | -
Copper transport via ABC system | ATP [cytosol] + H2O [cytosol] + Cu2+ [extracellular space] → ADP [cytosol] + Cu2+ [cytosol] + H+ [cytosol] + Phosphate [cytosol] | several | 3.6.3.4 | WP_016147076.1 | -
Copper export via ATPase | ATP [cytosol] + Cu2+ [cytosol] + H2O [cytosol] → ADP [cytosol] + H+ [cytosol] + Phosphate [cytosol] + Cu2+ [extracellular space] | several | 3.6.3.4 | WP_016146688.1 or WP_016147076.1 | -
Formate transport in via proton symport | Formate [extracellular space] + H+ [extracellular space] → Formate [cytosol] + H+ [cytosol] | several | - | WP_078689158.1 | -
Formate transport via diffusion | Formate [cytosol] → Formate [extracellular space] | several | - | WP_078689158.1 | -
D-ribose transport via ABC system | ATP [cytosol] + H2O [cytosol] + D-Ribose [extracellular space] → ADP [cytosol] + H+ [cytosol] + Phosphate [cytosol] + D-Ribose [cytosol] | several | 3.6.3.17 | (WP_016148590.1 and WP_016148592.1 and WP_016148593.1) or (WP_016146987.1 and WP_016147358.1 and WP_016147697.1 and WP_016149203.1) or (WP_016147358.1 and WP_016147359.1 and WP_016147360.1 and WP_016147361.1) | -
D ribose transport out via ABC system | ATP [cytosol] + H2O [cytosol] + D-Ribose [cytosol] → ADP [cytosol] + H+ [cytosol] + Phosphate [cytosol] + D-Ribose [extracellular space] | several | - | WP_016147358.1 and WP_016147359.1 and WP_016147360.1 and WP_016147361.1 | -

Genes: WP_016146882.1, WP_016146884.1, WP_016147407.1, B5F17_RS12090, B5F17_RS13010, B5F17_RS11640, B5F17_RS11635, WP_016148576.1, B5F17_RS11625, WP_040332883.1, WP_016148456.1, WP_016147309.1, WP_016146783.1, WP_016146782.1, WP_016148617.1, WP_016148498.1, WP_016148499.1, WP_016148500.1, B5F17_RS04670, WP_016148962.1, WP_016148963.1, WP_016146708.1, WP_016147414.1, WP_016147076.1, WP_016146688.1, WP_016148235.1, WP_016148555.1, WP_016149005.1, WP_016147374.1, obgE, WP_016147680.1, WP_016146696.1, WP_040332471.1, B5F17_RS06915, WP_016149042.1, WP_078689158.1, B5F17_RS02825, WP_016147367.1, B5F17_RS02815, WP_016148358.1, WP_016149196.1, WP_016149197.1, WP_016148590.1, WP_016148592.1, WP_016148593.1, WP_016149069.1, WP_016148502.1, B5F17_RS01945, WP_051113173.1, WP_016149278.1, B5F17_RS10385, WP_016148237.1, WP_016149045.1, B5F17_RS06890, WP_016147809.1, WP_016147396.1, WP_016148662.1, WP_016146736.1, modB, WP_016146738.1, WP_073993811.1, pstB, WP_016148629.1, WP_016148630.1, WP_016148631.1, WP_016147969.1, WP_016146987.1, WP_016147358.1, WP_016147697.1, WP_016149203.1, WP_016147359.1, WP_016147360.1, WP_016147361.1, WP_016146603.1, WP_016147786.1, rsxE, B5F17_RS08205, B5F17_RS08200, WP_016147791.1, WP_040332826.1, WP_016147065.1, WP_016148430.1, WP_016148191.1, WP_016146730.1, WP_016146732.1, WP_078689144.1, WP_040332470.1, WP_016146881.1, WP_016148893.1, WP_016147728.1, WP_016146895.1, WP_016147698.1, WP_016148447.1, mmsB, mmsA, chvE